One subsystem of AGORA 1.03 Helicobacter winghamensis ATCC BAA-430, a genome-scale metabolic model of Helicobacter winghamensis ATCC BAA-430: 3 reactions and 4 genes.

- Acetyl-CoA + ATP + Bicarbonate => ADP + H+ + Malonyl-CoA + phosphate in the cytosol. Acetyl Coenzyme A Carboxylase (EC 6.4.1.2), encoded by 556267.4.peg.1284.
- acyl carrier protein + Malonyl-CoA <=> CoA + Malonyl-[acyl-carrier protein] in the cytosol. Malonyl Coenzyme A-Acp Transacylase (EC 2.3.1.-, 2.3.1.0, 2.3.1.39), encoded by 556267.4.peg.626.
- acyl carrier protein + Acetyl-CoA <=> Acetyl-ACP + CoA in the cytosol. Acetyl Coenzyme A Acp Transacylase (EC 2.3.1.-, 2.3.1.179, 2.3.1.180), encoded by 556267.4.peg.513 and 556267.4.peg.879.

Genes: 556267.4.peg.1284, 556267.4.peg.513, 556267.4.peg.879, 556267.4.peg.626

Subsystem: Fatty acid oxidation